De Novo Triacylglycerol Biosynthesis TG(18:2(9Z,12Z)/22:4(7Z,10Z,13Z,16Z)/24:1(15Z)) (SMP0090867, PW091887)

Organism: Rattus norvegicus
Category: Metabolic

Summary:
A triglyceride (TG, triacylglycerol, TAG, or triacylglyceride) is an ester derived from glycerol and three fatty acids. Triglycerides are the main constituents of body fat in humans and other animals, as well as vegetable fat. They are also present in the blood to enable the bidirectional transference of adipose fat and blood glucose from the liver, and are a major component of human skin oils (Wikipedia). De novo biosynthesis of triglycerides is also known as the phosphatidic acid pathway, and it is mainly associated with the liver and adipose tissue. All membrane-localized enzymes are coloured dark green in the image. First, dihydroxyacetone phosphate (or glycerone phosphate) from glycolysis is used by the cytosolic enzyme glycerol-3-phosphate dehydrogenase [NAD(+)] to synthesize sn-glycerol 3-phosphate. Second, the mitochondrial outer membrane enzyme glycerol-3-phosphate acyltransferase esterifies an acyl-group to the sn-1 position of sn-glycerol 3-phosphate to form 1-acyl-sn-glycerol 3-phosphate (lysophosphatidic acid or LPA). The next three steps are localized to the endoplasmic reticulum membrane. The enzyme 1-acyl-sn-glycerol-3-phosphate acyltransferase converts LPA into phosphatidic acid (1,2-diacyl-sn-glycerol 3-phosphate) by esterifying an acyl-group to the sn-2 position of the glycerol backbone. Next, magnesium-dependent phosphatidate phosphatase catalyzes the conversion of phosphatidic acid into diacylglycerol. Last, the enzyme diacylglycerol O-acyltransferase synthesizes triacylglycerol from diacylglycerol and a fatty acyl-CoA.

Proteins:
Glycerol-3-phosphate dehydrogenase [NAD(+)] (Gpd1l, D3ZAP9); Glycerol-3-phosphate acyltransferase 2, mitochondrial (Gpat2, D3ZI76); 1-acylglycerol-3-phosphate O-acyltransferase 1; Lipin 2; Diacylglycerol O-acyltransferase 1 (Dgat1, Q9ERM3)

Metabolites:
Adrenoyl-CoA; Coenzyme A; DG(18:2(9Z,12Z)/22:4(7Z,10Z,13Z,16Z)/0:0); Dihydroxyacetone phosphate; Glycerol 3-phosphate; Hydrogen Ion; LPA(18:2(9Z,12Z)/0:0); Linoleoyl-CoA; NAD; NADH; Nervonoyl-CoA; PA(18:2(9Z,12Z)/22:4(7Z,10Z,13Z,16Z)); Phosphate; TG(18:2(9Z,12Z)/22:4(7Z,10Z,13Z,16Z)/24:1(15Z)); Water

Reactions:
1. NADH + Dihydroxyacetone phosphate + Hydrogen Ion => NAD + Glycerol 3-phosphate; enzyme: Glycerol-3-phosphate dehydrogenase [NAD(+)], cytoplasmic (Gpd1l)
2. Linoleoyl-CoA + Glycerol 3-phosphate => Coenzyme A + LPA(18:2(9Z,12Z)/0:0); enzyme: Glycerol-3-phosphate acyltransferase 2, mitochondrial (Gpat2)
3. Transport: LPA(18:2(9Z,12Z)/0:0) [Mitochondrial Outer Membrane] => LPA(18:2(9Z,12Z)/0:0) [Endoplasmic Reticulum Membrane]
4. LPA(18:2(9Z,12Z)/0:0) + Adrenoyl-CoA => Coenzyme A + PA(18:2(9Z,12Z)/22:4(7Z,10Z,13Z,16Z)); enzyme: 1-acylglycerol-3-phosphate O-acyltransferase 1
5. PA(18:2(9Z,12Z)/22:4(7Z,10Z,13Z,16Z)) + Water => DG(18:2(9Z,12Z)/22:4(7Z,10Z,13Z,16Z)/0:0) + Phosphate; enzyme: Lipin 2
6. Nervonoyl-CoA + DG(18:2(9Z,12Z)/22:4(7Z,10Z,13Z,16Z)/0:0) => Coenzyme A + TG(18:2(9Z,12Z)/22:4(7Z,10Z,13Z,16Z)/24:1(15Z)); enzyme: Diacylglycerol O-acyltransferase (Dgat1)

Linked pathways:
Glycolysis via Dihydroxyacetone phosphate